Valine, leucine and isoleucine degradation in Bacillus subtilis subsp. subtilis str. 168
Subsystem of NtH1_transposed_filled_constrained (YahyaFarooqi/AntiGEM), a genome-scale metabolic model of Bacillus subtilis subsp. subtilis str. 168. It holds 3 reactions and 4 genes.
The model file names no subsystems; reactions are grouped by the subsystem or pathway that their identifiers have in BiGG, VMH, KEGG or MetaCyc, so a group may be only a fragment of its pathway.

1. 2-oxoisovalerate dehydrogenase (acylating; 4-methyl-2-oxopentaoate) (OIVD1r), EC 1.2.1.25
   4-Methyl-2-oxopentanoate + CoA + NAD+ <=> CO2 + Isovaleryl-CoA + NADH  (cytosol)
   Genes: bkdAA [BSU24050] and bkdAB [BSU24040] and bkdB [BSU24030] and lpdV [BSU24060]
   Rhea 25179, 25180; KEGG R01651; MetaNetX MNXR102172

2. 2-oxoisovalerate dehydrogenase (acylating; 3-methyl-2-oxobutanoate) (OIVD2), EC 1.2.1.25
   3-Methyl-2-oxobutanoate + CoA + NAD+ => CO2 + Isobutyryl-CoA + NADH  (cytosol)
   Genes: bkdAA [BSU24050] and bkdAB [BSU24040] and bkdB [BSU24030] and lpdV [BSU24060]
   Rhea 13997, 13999; KEGG R01210; MetaNetX MNXR102173

3. 2-oxoisovalerate dehydrogenase (acylating; 3-methyl-2-oxopentanoate) (OIVD3), EC 1.2.1.25
   (S)-3-Methyl-2-oxopentanoate + CoA + NAD+ => 2-Methylbutanoyl-CoA + CO2 + NADH  (cytosol)
   Genes: bkdAA [BSU24050] and bkdAB [BSU24040] and bkdB [BSU24030] and lpdV [BSU24060]
   Rhea 30907, 30908; MetaNetX MNXR102174

Genes: bkdAA, bkdAB, bkdB, lpdV